One subsystem of AGORA2 Helicobacter pylori Hp P 2b, a genome-scale metabolic model of Helicobacter pylori Hp P 2b, version 2.01: 7 reactions and 10 genes.
Reactions are grouped by the subsystem they have in other AGORA2 strains.

reaction | equation | compartment | EC | gene rule | PMID
ATP:branched-chain-fatty-acid 1-phosphotransferase | ATP + H+ + Isobutyrate, 2-Methylpropanoate <=> 2-Methylpropanoyl phosphate + ADP | cytoplasm | - | WP_000909639.1 | -
(S)-Methylmalonyl-CoA hydrolase | H2O + (S)-methylmalonyl-CoA(5-) <=> Methylmalonate + CoA + H+ | cytoplasm | - | AYS08_RS04680 | -
3-Oxopropanoate:NADP+ oxidoreductase (decarboxylating, CoA-acetylating) | CoA + 3-oxopropanoate + NADP+ <=> H+ + Malonyl-CoA + NADPH | cytoplasm | - | WP_000860934.1 or AYS08_RS06425 | -
Malonyl CoA pyruvate carboxytransferase | Malonyl-CoA + Pyruvate <=> Acetyl-CoA + Oxaloacetate | cytoplasm | - | WP_001124646.1 or AYS08_RS02175 | -
S 2 Methyl 3 oxopropanoyl CoA pyruvate carboxyltransferase | (S)-methylmalonyl-CoA(5-) + Pyruvate <=> Oxaloacetate + Propanoyl-CoA | cytoplasm | - | AYS08_RS02175 or WP_001124646.1 | -
Phosphate acetyltransferase | phosphate + Propanoyl-CoA => CoA + Propanoyl phosphate | cytoplasm | 2.3.1.8 | AYS08_RS04760 or WP_001191460.1 | -
Propionate kinase | ADP + Propanoyl phosphate <=> ATP + Propionate | cytoplasm | 2.7.2.1 | AYS08_RS04755 or WP_000404819.1 | -

Subsystem: Propanoate metabolism